# Valine, leucine and isoleucine degradation - Halomonas sp. M1
KEGG pathway hamz00280
Organism: Halomonas sp. M1 (Prokaryotes > Bacteria > other Gammaproteobacteria > Halomonas)
The steps and any description are KEGG's general ones. This genome's genes are matched to them by orthology.
Only part of this genome's gene assignments is listed here.
Class: Metabolism > Amino acid metabolism

## Reactions
L-Leucine <=> 4-Methyl-2-oxopentanoate. L-Leucine + 2-Oxoglutarate <=> 4-Methyl-2-oxopentanoate + L-Glutamate (R01090, EC 2.6.1.42). Catalysed by branched-chain amino acid aminotransferase: P8S55_14210.
Enzyme N6-(dihydrolipoyl)lysine => Enzyme N6-(lipoyl)lysine. Enzyme N6-(dihydrolipoyl)lysine + NAD+ <=> Enzyme N6-(lipoyl)lysine + NADH + H+ (R07618, EC 1.8.1.4). Catalysed by dihydrolipoyl dehydrogenase: P8S55_09750.
(S)-3-Hydroxy-3-methylglutaryl-CoA => Acetoacetate. (S)-3-Hydroxy-3-methylglutaryl-CoA <=> Acetyl-CoA + Acetoacetate (R01360, EC 4.1.3.4). Catalysed by hydroxymethylglutaryl-CoA lyase: P8S55_03445.
2-Methylbut-2-enoyl-CoA => (2S,3S)-3-Hydroxy-2-methylbutanoyl-CoA. (2S,3S)-3-Hydroxy-2-methylbutanoyl-CoA <=> 2-Methylbut-2-enoyl-CoA + H2O (R04204, EC 4.2.1.17). Catalysed by 3-hydroxyacyl-CoA dehydrogenase / enoyl-CoA hydratase / 3-hydroxybutyryl-CoA epimerase / enoyl-CoA isomerase: fadB (P8S55_00120).
(2S,3S)-3-Hydroxy-2-methylbutanoyl-CoA <=> 2-Methylacetoacetyl-CoA. (2S,3S)-3-Hydroxy-2-methylbutanoyl-CoA + NAD+ <=> 2-Methylacetoacetyl-CoA + NADH + H+ (R04203, EC 1.1.1.35). Catalysed by 3-hydroxyacyl-CoA dehydrogenase / enoyl-CoA hydratase / 3-hydroxybutyryl-CoA epimerase / enoyl-CoA isomerase: fadB.
2-Methylacetoacetyl-CoA => Propanoyl-CoA + Acetyl-CoA. Propanoyl-CoA + Acetyl-CoA <=> CoA + 2-Methylacetoacetyl-CoA (R00927, EC 2.3.1.16). Catalysed by acetyl-CoA acyltransferase: fadA (P8S55_00125).
Acetyl-CoA <=> Acetoacetyl-CoA. 2 Acetyl-CoA <=> CoA + Acetoacetyl-CoA (R00238, EC 2.3.1.16). Catalysed by acetyl-CoA acyltransferase: fadA.
2-Methylprop-2-enoyl-CoA => (S)-3-Hydroxyisobutyryl-CoA. 2-Methylprop-2-enoyl-CoA + H2O <=> (S)-3-Hydroxyisobutyryl-CoA (R04224, EC 4.2.1.17). Catalysed by 3-hydroxyacyl-CoA dehydrogenase / enoyl-CoA hydratase / 3-hydroxybutyryl-CoA epimerase / enoyl-CoA isomerase: fadB.
(S)-3-Hydroxyisobutyrate <=> (S)-Methylmalonate semialdehyde. (S)-3-Hydroxyisobutyrate + NAD+ <=> (S)-Methylmalonate semialdehyde + NADH + H+ (R05066, EC 1.1.1.31). Catalysed by 3-hydroxyisobutyrate dehydrogenase: mmsB (P8S55_03380).
3-Methylcrotonyl-CoA <=> 3-Hydroxyisovaleryl-CoA. 3-Hydroxyisovaleryl-CoA <=> 3-Methylcrotonyl-CoA + H2O (R04137, EC 4.2.1.17). Catalysed by 3-hydroxyacyl-CoA dehydrogenase / enoyl-CoA hydratase / 3-hydroxybutyryl-CoA epimerase / enoyl-CoA isomerase: fadB.
L-Valine <=> 3-Methyl-2-oxobutanoic acid. L-Valine + 2-Oxoglutarate <=> 3-Methyl-2-oxobutanoic acid + L-Glutamate (R01214, EC 2.6.1.42). Catalysed by branched-chain amino acid aminotransferase: P8S55_14210.
L-Isoleucine <=> (S)-3-Methyl-2-oxopentanoic acid. L-Isoleucine + 2-Oxoglutarate <=> (S)-3-Methyl-2-oxopentanoic acid + L-Glutamate (R02199, EC 2.6.1.42). Catalysed by branched-chain amino acid aminotransferase: P8S55_14210.
L-3-Aminoisobutanoate <=> (S)-Methylmalonate semialdehyde. L-3-Aminoisobutanoate + 2-Oxoglutarate <=> (S)-Methylmalonate semialdehyde + L-Glutamate (R04188, EC 2.6.1.22). Catalysed by 4-aminobutyrate aminotransferase / (S)-3-amino-2-methylpropionate transaminase / 5-aminovalerate transaminase: gabT (P8S55_09070), gabT (P8S55_14820).

## Modules complete in this genome
Leucine degradation, leucine => acetoacetate + acetyl-CoA (M00036)
